NT5023 (franciscozorrilla/melanie_screen_GEMs): Glycine and Serine Metabolism
Organism: an organism or community that the file does not name
6 reactions and 9 genes.
The model file names no subsystems; reactions are grouped by the subsystem or pathway that their identifiers have in BiGG, VMH, KEGG or MetaCyc, so a group may be only a fragment of its pathway.

1. Glycerate kinase (GLYCK2), EC 2.7.1.31
   ATP + (R)-Glycerate → D-Glycerate 2-phosphate + ADP + H+  (cytosol)
   Genes: LR134354_1_1521

2. Phosphoglycerate dehydrogenase (PGCD), EC 1.1.1.95
   3-Phospho-D-glycerate + Nicotinamide adenine dinucleotide → 3-Phosphohydroxypyruvate + H+ + Nicotinamide adenine dinucleotide - reduced  (cytosol)
   Genes: LR134354_1_2307 or LR134354_1_845

3. Phosphoserine transaminase (PSERT), EC 2.6.1.52
   3-Phosphohydroxypyruvate + L-Glutamate → 2-Oxoglutarate + O-Phospho-L-serine  (cytosol)
   Genes: LR134354_1_2207

4. Phosphoserine phosphatase (L-serine) (PSP_L), EC 3.1.3.3
   H2O + O-Phospho-L-serine → Phosphate + L-Serine  (cytosol)
   Genes: LR134354_1_2117 or LR134354_1_2187

5. Glycine hydroxymethyltransferase, reversible (GHMT2r), EC 2.1.2.1
   L-Serine + 5,6,7,8-Tetrahydrofolate ⇌ Glycine + H2O + 5,10-Methylenetetrahydrofolate  (cytosol)
   Genes: LR134354_1_1907

6. L-serine deaminase (SERD_L), EC 4.3.1.19
   L-Serine → Ammonium + Pyruvate  (cytosol)
   Genes: LR134354_1_1829 or LR134354_1_2515

Genes: LR134354_1_1907, LR134354_1_1521, LR134354_1_2307, LR134354_1_845, LR134354_1_2207, LR134354_1_2117, LR134354_1_2187, LR134354_1_1829, LR134354_1_2515